Pathway: Valine, leucine and isoleucine degradation - Streptomyces sp. Go40/10
KEGG pathway stgo00280
Organism: Streptomyces sp. Go40/10 (Prokaryotes > Bacteria > Actinomycetota > Streptomyces)
Derived from the reference map by orthology, which does not show that the pathway is active here.
Only part of this genome's gene assignments is listed here.
Class: Metabolism > Amino acid metabolism

[Propanoyl-CoA metabolism, propanoyl-CoA => succinyl-CoA (module M00741, complete in this genome)]
1. Propanoyl-CoA => (S)-Methylmalonyl-CoA. ATP + Propanoyl-CoA + HCO3- <=> ADP + Orthophosphate + (S)-Methylmalonyl-CoA (R01859, EC 6.4.1.3). Catalysed by acetyl-CoA/propionyl-CoA/long-chain acyl-CoA carboxylase, biotin carboxylase, biotin carboxyl carrier protein: KBP30_16430, KBP30_30385; propionyl-CoA/long-chain acyl-CoA carboxylase carboxyl transferase subunit: KBP30_16410; acyl-CoA carboxylase epsilon subunit: KBP30_16415.
2. (S)-Methylmalonyl-CoA <=> (R)-Methylmalonyl-CoA. (R)-Methylmalonyl-CoA <=> (S)-Methylmalonyl-CoA (R02765, EC 5.1.99.1). Catalysed by methylmalonyl-CoA/ethylmalonyl-CoA epimerase: mce (KBP30_13980).
3. (R)-Methylmalonyl-CoA <=> Succinyl-CoA (R00833, EC 5.4.99.2). Catalysed by methylmalonyl-CoA mutase: KBP30_11350, scpA (KBP30_11355); methylmalonyl-CoA mutase, N-terminal domain: KBP30_16675.

[Leucine degradation, leucine => acetoacetate + acetyl-CoA (module M00036, partly present)]
1. L-Leucine <=> 4-Methyl-2-oxopentanoate. Reaction R01090.
2. 4-Methyl-2-oxopentanoate + Enzyme N6-(lipoyl)lysine => [Dihydrolipoyllysine-residue (2-methylpropanoyl)transferase] S-(3-methylbutanoyl)dihydrolipoyllysine. 4-Methyl-2-oxopentanoate + Thiamin diphosphate <=> 3-Methyl-1-hydroxybutyl-ThPP + CO2 (R07601, EC 1.2.4.4). Catalysed by 2-oxoisovalerate dehydrogenase E1 component subunit alpha: pdhA (KBP30_21415), pdhA (KBP30_21475); 2-oxoisovalerate dehydrogenase E1 component subunit beta: KBP30_21420, KBP30_21480. Then: 3-Methyl-1-hydroxybutyl-ThPP + Enzyme N6-(lipoyl)lysine <=> [Dihydrolipoyllysine-residue (2-methylpropanoyl)transferase] S-(3-methylbutanoyl)dihydrolipoyllysine + Thiamin diphosphate (R07602, EC 1.2.4.4). Catalysed by 2-oxoisovalerate dehydrogenase E1 component subunit alpha: pdhA; 2-oxoisovalerate dehydrogenase E1 component subunit beta: KBP30_21420, KBP30_21480.
3. [Dihydrolipoyllysine-residue (2-methylpropanoyl)transferase] S-(3-methylbutanoyl)dihydrolipoyllysine => 3-Methylbutanoyl-CoA + Enzyme N6-(dihydrolipoyl)lysine. 3-Methylbutanoyl-CoA + Enzyme N6-(dihydrolipoyl)lysine <=> CoA + [Dihydrolipoyllysine-residue (2-methylpropanoyl)transferase] S-(3-methylbutanoyl)dihydrolipoyllysine (R04097, EC 2.3.1.168). Catalysed by 2-oxoisovalerate dehydrogenase E2 component (dihydrolipoyl transacylase): KBP30_21425, KBP30_21485.
4. Enzyme N6-(dihydrolipoyl)lysine => Enzyme N6-(lipoyl)lysine. Enzyme N6-(dihydrolipoyl)lysine + NAD+ <=> Enzyme N6-(lipoyl)lysine + NADH + H+ (R07618, EC 1.8.1.4). Catalysed by dihydrolipoyl dehydrogenase: lpdA (KBP30_10710), lpdA (KBP30_28825).
5. From the product of step 3: 3-Methylbutanoyl-CoA => 3-Methylcrotonyl-CoA. 3-Methylbutanoyl-CoA + FAD <=> 3-Methylcrotonyl-CoA + FADH2 (R04095, EC 1.3.8.7). Catalysed by acyl-CoA dehydrogenase: KBP30_03075.
6. 3-Methylcrotonyl-CoA => 3-Methylglutaconyl-CoA. Reaction R04138.
7. 3-Methylglutaconyl-CoA <=> (S)-3-Hydroxy-3-methylglutaryl-CoA. Reaction R02085.
8. (S)-3-Hydroxy-3-methylglutaryl-CoA => Acetoacetate. (S)-3-Hydroxy-3-methylglutaryl-CoA <=> Acetyl-CoA + Acetoacetate (R01360, EC 4.1.3.4). Catalysed by hydroxymethylglutaryl-CoA lyase: KBP30_25595.

[Further reactions]
* 3-Methyl-2-oxobutanoic acid + Thiamin diphosphate => 2-Methyl-1-hydroxypropyl-ThPP. 3-Methyl-2-oxobutanoic acid + Thiamin diphosphate <=> 2-Methyl-1-hydroxypropyl-ThPP + CO2 (R07599, EC 1.2.4.4). Catalysed by 2-oxoisovalerate dehydrogenase E1 component subunit alpha: pdhA; 2-oxoisovalerate dehydrogenase E1 component subunit beta: KBP30_21420, KBP30_21480.
* 2-Methyl-1-hydroxypropyl-ThPP + Enzyme N6-(lipoyl)lysine <=> [Dihydrolipoyllysine-residue (2-methylpropanoyl)transferase] S-(2-methylpropanoyl)dihydrolipoyllysine + Thiamin diphosphate (R07600, EC 1.2.4.4). Catalysed by 2-oxoisovalerate dehydrogenase E1 component subunit alpha: pdhA; 2-oxoisovalerate dehydrogenase E1 component subunit beta: KBP30_21420, KBP30_21480.
* (S)-3-Methyl-2-oxopentanoic acid + Thiamin diphosphate => 2-Methyl-1-hydroxybutyl-ThPP. (S)-3-Methyl-2-oxopentanoic acid + Thiamin diphosphate <=> 2-Methyl-1-hydroxybutyl-ThPP + CO2 (R07603, EC 1.2.4.4). Catalysed by 2-oxoisovalerate dehydrogenase E1 component subunit alpha: pdhA; 2-oxoisovalerate dehydrogenase E1 component subunit beta: KBP30_21420, KBP30_21480.
* Enzyme N6-(lipoyl)lysine + 2-Methyl-1-hydroxybutyl-ThPP => [Dihydrolipoyllysine-residue (2-methylpropanoyl)transferase] S-(2-methylbutanoyl)dihydrolipoyllysine + Thiamin diphosphate. 2-Methyl-1-hydroxybutyl-ThPP + Enzyme N6-(lipoyl)lysine <=> [Dihydrolipoyllysine-residue (2-methylpropanoyl)transferase] S-(2-methylbutanoyl)dihydrolipoyllysine + Thiamin diphosphate (R07604, EC 1.2.4.4). Catalysed by 2-oxoisovalerate dehydrogenase E1 component subunit alpha: pdhA; 2-oxoisovalerate dehydrogenase E1 component subunit beta: KBP30_21420, KBP30_21480.
* [Dihydrolipoyllysine-residue (2-methylpropanoyl)transferase] S-(2-methylbutanoyl)dihydrolipoyllysine => (S)-2-Methylbutanoyl-CoA + Enzyme N6-(dihydrolipoyl)lysine. (S)-2-Methylbutanoyl-CoA + Enzyme N6-(dihydrolipoyl)lysine <=> CoA + [Dihydrolipoyllysine-residue (2-methylpropanoyl)transferase] S-(2-methylbutanoyl)dihydrolipoyllysine (R03174, EC 2.3.1.168). Catalysed by 2-oxoisovalerate dehydrogenase E2 component (dihydrolipoyl transacylase): KBP30_21425, KBP30_21485.
* (S)-2-Methylbutanoyl-CoA => 2-Methylbut-2-enoyl-CoA. (S)-2-Methylbutanoyl-CoA + Acceptor <=> 2-Methylbut-2-enoyl-CoA + Reduced acceptor (R03172, EC 1.3.8.7). Catalysed by acyl-CoA dehydrogenase: KBP30_03075.
* 2-Methylbut-2-enoyl-CoA => (2S,3S)-3-Hydroxy-2-methylbutanoyl-CoA. (2S,3S)-3-Hydroxy-2-methylbutanoyl-CoA <=> 2-Methylbut-2-enoyl-CoA + H2O (R04204, EC 4.2.1.17). Catalysed by enoyl-CoA hydratase: KBP30_13680; 3-hydroxyacyl-CoA dehydrogenase / enoyl-CoA hydratase / 3-hydroxybutyryl-CoA epimerase: KBP30_07695.
* (2S,3S)-3-Hydroxy-2-methylbutanoyl-CoA <=> 2-Methylacetoacetyl-CoA. (2S,3S)-3-Hydroxy-2-methylbutanoyl-CoA + NAD+ <=> 2-Methylacetoacetyl-CoA + NADH + H+ (R04203, EC 1.1.1.35). Catalysed by 3-hydroxyacyl-CoA dehydrogenase / enoyl-CoA hydratase / 3-hydroxybutyryl-CoA epimerase: KBP30_07695.
* 2-Methylacetoacetyl-CoA => Propanoyl-CoA + Acetyl-CoA. Propanoyl-CoA + Acetyl-CoA <=> CoA + 2-Methylacetoacetyl-CoA (R00927, EC 2.3.1.16). Catalysed by acetyl-CoA acyltransferase: KBP30_11020.
* Acetyl-CoA <=> Acetoacetyl-CoA. 2 Acetyl-CoA <=> CoA + Acetoacetyl-CoA (R00238, EC 2.3.1.16, 2.3.1.9). Catalysed by acetyl-CoA C-acetyltransferase: KBP30_07700, KBP30_13975, KBP30_24195, KBP30_36960; acetyl-CoA acyltransferase: KBP30_11020.
* [Dihydrolipoyllysine-residue (2-methylpropanoyl)transferase] S-(2-methylpropanoyl)dihydrolipoyllysine => 2-Methylpropanoyl-CoA + Enzyme N6-(dihydrolipoyl)lysine. 2-Methylpropanoyl-CoA + Enzyme N6-(dihydrolipoyl)lysine <=> CoA + [Dihydrolipoyllysine-residue (2-methylpropanoyl)transferase] S-(2-methylpropanoyl)dihydrolipoyllysine (R02662, EC 2.3.1.168). Catalysed by 2-oxoisovalerate dehydrogenase E2 component (dihydrolipoyl transacylase): KBP30_21425, KBP30_21485.
* 2-Methylpropanoyl-CoA => 2-Methylprop-2-enoyl-CoA. 2-Methylpropanoyl-CoA + Acceptor <=> 2-Methylprop-2-enoyl-CoA + Reduced acceptor (R02661, EC 1.3.8.7). Catalysed by acyl-CoA dehydrogenase: KBP30_03075.
* 2-Methylprop-2-enoyl-CoA => (S)-3-Hydroxyisobutyryl-CoA. 2-Methylprop-2-enoyl-CoA + H2O <=> (S)-3-Hydroxyisobutyryl-CoA (R04224, EC 4.2.1.17). Catalysed by enoyl-CoA hydratase: KBP30_13680; 3-hydroxyacyl-CoA dehydrogenase / enoyl-CoA hydratase / 3-hydroxybutyryl-CoA epimerase: KBP30_07695.
* (S)-Methylmalonate semialdehyde => Methylmalonate. (S)-Methylmalonate semialdehyde + NAD+ + H2O <=> Methylmalonate + NADH + H+ (R03869, EC 1.2.1.3). Catalysed by aldehyde dehydrogenase (NAD+): KBP30_16475, KBP30_18920, KBP30_27865, KBP30_31565, KBP30_37115.
* 3-Methylcrotonyl-CoA <=> 3-Hydroxyisovaleryl-CoA. 3-Hydroxyisovaleryl-CoA <=> 3-Methylcrotonyl-CoA + H2O (R04137, EC 4.2.1.17). Catalysed by enoyl-CoA hydratase: KBP30_13680; 3-hydroxyacyl-CoA dehydrogenase / enoyl-CoA hydratase / 3-hydroxybutyryl-CoA epimerase: KBP30_07695.
* Acetoacetate <=> Acetoacetyl-CoA. Succinyl-CoA + Acetoacetate <=> Succinate + Acetoacetyl-CoA (R00410, EC 2.8.3.5). Catalysed by 3-oxoacid CoA-transferase subunit A: KBP30_07795; 3-oxoacid CoA-transferase subunit B: KBP30_07800.
* Acetoacetate => Acetoacetyl-CoA. ATP + Acetoacetate + CoA <=> AMP + Diphosphate + Acetoacetyl-CoA (R01357, EC 6.2.1.16). Catalysed by acetoacetyl-CoA synthetase: KBP30_09265, KBP30_33405.
* 2-Methyl-3-oxopropanoate => Propanoyl-CoA. 2-Methyl-3-oxopropanoate + CoA + NAD+ <=> Propanoyl-CoA + CO2 + NADH + H+ (R00922, EC 1.2.1.27). Catalysed by malonate-semialdehyde dehydrogenase (acetylating) / methylmalonate-semialdehyde dehydrogenase: mmsA (KBP30_25895).
* L-3-Aminoisobutanoate <=> (S)-Methylmalonate semialdehyde. L-3-Aminoisobutanoate + 2-Oxoglutarate <=> (S)-Methylmalonate semialdehyde + L-Glutamate (R04188, EC 2.6.1.22). Catalysed by 4-aminobutyrate aminotransferase / (S)-3-amino-2-methylpropionate transaminase / 5-aminovalerate transaminase: gabT (KBP30_12575).

[Modules complete in this genome]
* Propanoyl-CoA metabolism, propanoyl-CoA => succinyl-CoA (M00741)
